Glyoxylate and dicarboxylate metabolism in an organism or community that the file does not name
Subsystem of SRR9205783.asm1 (Gibbons-Lab/2021_microbiome_course_data), a genome-scale metabolic model of an organism or community that the file does not name. It holds 3 reactions and 5 genes.
The model file names no subsystems; reactions are grouped by the subsystem or pathway that their identifiers have in BiGG, VMH, KEGG or MetaCyc, so a group may be only a fragment of its pathway.

- 4 Hydroxy 2 oxoglutarate ⇌ Glyoxylate + Pyruvate in the cytosol. 2-dehydro-3-deoxy-phosphogluconate aldolase (EC 4.1.3.16, 4.1.3.42), encoded by k141_85_15.
- Glyoxylate + H2O + NAD+ → 2 H+ + NADH + Oxalate in the cytosol. Glyoxylate oxidase, encoded by k141_96_17.
- (R)-3-Hydroxybutyryl-CoA ⇌ Crotonoyl-CoA + H2O in the cytosol. (3R)-3-Hydroxybutanoyl-CoA hydro-lyase (EC 4.2.1.55), encoded by k141_16_58 or k141_19_49 or k141_82_22.

Genes: k141_85_15, k141_96_17, k141_16_58, k141_19_49, k141_82_22